Porphyrin and chlorophyll metabolism in Pseudomonas stutzeri CCUG 29243
Subsystem of Path2Models BMID000000142115, a genome-scale metabolic model of Pseudomonas stutzeri CCUG 29243. It holds 30 reactions and 28 genes.
The model assigns no subsystems; reactions are grouped by the KEGG pathway of their KEGG reaction, so a group may be only a fragment of its pathway. Arrows are two-way because the pipeline did not curate directions.

1. protoheme IX farnesyltransferase (MNXR55622_i), EC 2.5.1.-
   H2O + heme b + Farnesyl diphosphate ⇌ diphosphate(3-) + ferroheme o  (intracellular)
   Genes: A458_21360

2. R07412 (MNXR2936_i)
   ferroheme o ⇌ heme a  (intracellular)
   Genes: A458_21355

3. L-glutamate:tRNA(Glu) ligase (AMP-forming) (MNXR48752_i), EC 6.1.1.17, 6.1.1.24
   ATP + L-glutamate + tRNA(Glu) ⇌ diphosphate(3-) + AMP + L-glutamyl-tRNA(Glu)  (intracellular)
   Genes: A458_15730

4. L-glutamate-semialdehyde: NADP+ oxidoreductase(L-glutamyl-tRNA(Glu)-forming) (MNXR48203_i), EC 1.2.1.70
   H(+) + NADPH + L-glutamyl-tRNA(Glu) ⇌ (S)-4-amino-5-oxopentanoic acid zwitterion + NADP(+) + tRNA(Glu)  (intracellular)
   Genes: A458_04750

5. (S)-4-Amino-5-oxopentanoate 4,5-aminomutase (MNXR2422_i), EC 5.4.3.8
   5-aminolevulinate ⇌ (S)-4-amino-5-oxopentanoic acid zwitterion  (intracellular)
   Genes: A458_02725

6. R05222 (MNXR356_i), EC 2.7.7.62
   H(+) + GTP + adenosylcobinamide phosphate(1-) ⇌ diphosphate(3-) + adenosylcobinamide-GDP  (intracellular)
   Genes: A458_07210

7. R05223 (MNXR496_i), EC 2.7.8.26
   H(+) + GMP(3-) + adenosylcobalamin ⇌ adenosylcobinamide-GDP + alpha-ribazole  (intracellular)
   Genes: A458_07225

8. R04594 (MNXR4671_i), EC 3.1.3.73
   alpha-ribazole + phosphate ⇌ alpha-ribazole 5'-phosphate(2-) + H2O  (intracellular)
   Genes: A458_07220

9. Nicotinate-nucleotide:dimethylbenzimidazole phospho-D-ribosyltransferase (MNXR3837_i), EC 2.4.2.21
   H(+) + alpha-ribazole 5'-phosphate(2-) + nicotinate ⇌ 5,6-dimethylbenzimidazole + nicotinate beta-D-ribonucleotide  (intracellular)
   Genes: A458_07215

10. protoheme ferro-lyase (protoporphyrin-forming) (MNXR55401_i), EC 4.99.1.1
   2 H(+) + heme b ⇌ Fe(2+) + Protoporphyrin  (intracellular)
   Genes: A458_10975

11. S-Adenosyl-L-methionine:uroporphyrin-III C-methyltransferase (MNXR55914_i), EC 4.99.1.4
   H(+) + 2 H(+) + siroheme ⇌ Fe(2+) + sirohydrochlorin  (intracellular)
   Genes: A458_09345

12. S-Adenosyl-L-methionine:uroporphyrin-III C-methyltransferase (MNXR32398_i), EC 1.3.1.76, 2.1.1.107
   H(+) + NADH(2-) + sirohydrochlorin ⇌ NAD(+) + dihydrosirohydrochlorin  (intracellular)
   Genes: A458_09345

13. S-adenosyl-L-methionine:uroporphyrin-III C-methyltransferase (MNXR32574_i), EC 2.1.1.107
   H(+) + 2 S-adenosyl-L-homocysteine + dihydrosirohydrochlorin ⇌ 2 S-adenosyl-L-methionine + uroporphyrinogen III(8-)  (intracellular)
   Genes: A458_03770 or A458_09345 or A458_12810 or A458_18755

14. coproporphyrinogen-III:S-adenosyl-L-methionine oxidoreductase(decarboxylating) (MNXR1273_i), EC 1.3.99.22
   2 CO(2) + 2 5'-deoxyadenosine + protoporphyrinogen(2-) + 2 L-methionine zwitterion ⇌ 2 S-adenosyl-L-methionine + coproporphyrinogen III(4-)  (intracellular)
   Genes: A458_01430 or A458_10200 or A458_11685 or A458_00190

15. Coproporphyrinogen:oxygen oxidoreductase(decarboxylating) (MNXR1272_i), EC 1.3.3.3
   2 H(+) + dioxygen + coproporphyrinogen III(4-) ⇌ 2 CO(2) + 2 H2O + protoporphyrinogen(2-)  (intracellular)
   Genes: A458_00190 or A458_01430 or A458_10200 or A458_11685

16. Uroporphyrinogen-III carboxy-lyase (MNXR5288_i), EC 4.1.1.37
   4 H(+) + uroporphyrinogen III(8-) ⇌ 4 CO(2) + coproporphyrinogen III(4-)  (intracellular)
   Genes: A458_18565

17. Uroporphyrinogen I carboxy-lyase (MNXR5289_i), EC 4.1.1.37
   4 H(+) + uroporphyrinogen I ⇌ 4 CO(2) + coproporphyrinogen I  (intracellular)
   Genes: A458_18565

18. Hydroxymethylbilane hydro-lyase(cyclizing) (MNXR5287_i), EC 4.2.1.75
   H2O + uroporphyrinogen III(8-) ⇌ preuroporphyrinogen(8-)  (intracellular)
   Genes: A458_18760

19. porphobilinogen:(4-[2-carboxyethyl]-3-[carboxymethyl]pyrrol-2-yl)methyltransferase (hydrolysing) (MNXR2980_i), EC 2.5.1.61, 4.2.1.24, 4.3.1.8
   H2O + 4 porphobilinogen(1-) ⇌ 4 NH4(+) + preuroporphyrinogen(8-)  (intracellular)
   Genes: A458_18765

20. 5-aminolevulinate hydro-lyase (adding 5-aminolevulinate and cyclizing; porphobilinogen-forming) (MNXR4380_i), EC 4.2.1.24
   H(+) + 2 H2O + porphobilinogen(1-) ⇌ 2 5-aminolevulinate  (intracellular)
   Genes: A458_18685

21. ATP:cob(I)yrinic acid-a,c-diamide Cobeta-adenosyltransferase (MNXR55175_i), EC 2.5.1.17
   H(+) + ATP + Cob(I)yrinate a,c diamide ⇌ adenosylcob(III)yrinate a,c-diamide + triphosphate(4-)  (intracellular)
   Genes: A458_04880 or A458_07175

22. R05225 (MNXR36170_i), EC 6.3.5.10
   4 H(+) + 4 ADP + adenosylcobyrate + 4 L-glutamate + 4 phosphate ⇌ adenosylcob(III)yrinate a,c-diamide + 4 H2O + 4 ATP + 4 L-glutamine zwitterion  (intracellular)
   Genes: A458_07205

23. R05224 (MNXR36169_i), EC 6.3.5.9
   2 H2O + 2 ATP + 2 L-glutamine zwitterion + hydrogenobyrinate ⇌ 2 H(+) + 2 ADP + 2 L-glutamate + 2 phosphate + hydrogenobyrinate a,c-diamide  (intracellular)
   Genes: A458_07180

24. cobyrinate:L-glutamine amido-ligase (ADP-forming) (MNXR36227_i), EC 6.3.5.11
   2 H(+) + 2 ADP + 2 L-glutamate + 2 phosphate + cob(II)yrinic acid a,c diamide(4-) ⇌ cob(II)yrinate(6-) + 2 H2O + 2 ATP + 2 L-glutamine zwitterion  (intracellular)
   Genes: A458_07180

25. ATP:cobinamide Cobeta-adenosyltransferase (MNXR1053_i), EC 2.5.1.17
   H(+) + cob(I)inamide + ATP ⇌ triphosphate(4-) + adenosylcobinamide  (intracellular)
   Genes: A458_04880 or A458_07175

26. R05221 (MNXR495_i), EC 2.7.1.156
   H(+) + ADP + adenosylcobinamide phosphate(1-) ⇌ ATP + adenosylcobinamide  (intracellular)
   Genes: A458_07210

27. R06558 (MNXR60183_i), EC 2.7.1.156
   H(+) + GTP + adenosylcobinamide ⇌ H(+) + GDP(2-) + adenosylcobinamide phosphate(1-)  (intracellular)
   Genes: A458_07210

28. adenosylcobyric acid:(R)-1-aminopropan-2-yl phosphate ligase (MNXR469_i), EC 6.3.1.10
   H(+) + ADP + adenosylcobinamide phosphate(1-) + phosphate ⇌ (R)-1-ammoniopropan-2-yl phosphate(1-) + ATP + adenosylcobyrate  (intracellular)
   Genes: A458_07195 or A458_07200

29. adenosylcobyric acid:(R)-1-aminopropan-2-ol ligase (ADP-forming) (MNXR468_i), EC 6.3.1.10
   H(+) + adenosylcobinamide + ADP + phosphate ⇌ (2R)-2-hydroxypropylammonium + ATP + adenosylcobyrate  (intracellular)
   Genes: A458_07195 or A458_07200

30. adenosylcobinamide amidohydrolase (MNXR494_i), EC 3.5.1.90
   H2O + adenosylcobinamide ⇌ (2R)-2-hydroxypropylammonium + adenosylcobyrate  (intracellular)
   Genes: A458_07195 or A458_07200

Genes: A458_01430, A458_10200, A458_11685, A458_00190, A458_21360, A458_10975, A458_18565, A458_18760, A458_03770, A458_09345, A458_12810, A458_18755, A458_18765, A458_18685, A458_02725, A458_04750, A458_15730, A458_07180, A458_04880, A458_07175, A458_07205, A458_07210, A458_07225, A458_07220, A458_07215, A458_21355, A458_07195, A458_07200